A KEGG organism pathway
Organism: Azospirillum brasilense Sp 7 (Prokaryotes > Bacteria > Alphaproteobacteria > Azospirillum)
The steps and any description are KEGG's general ones. This genome's genes are matched to them by orthology.

Genes:
- AMK58_08000: 16S ribosomal RNA [K01977]
- AMK58_13065: 16S ribosomal RNA [K01977]
- AMK58_18705: 16S ribosomal RNA [K01977]
- AMK58_20605: 16S ribosomal RNA [K01977]
- AMK58_21480: 16S ribosomal RNA [K01977]
- AMK58_22235: 16S ribosomal RNA [K01977]
- AMK58_23395: 16S ribosomal RNA [K01977]
- AMK58_25190: 16S ribosomal RNA [K01977]
- AMK58_26725: 16S ribosomal RNA [K01977]
- AMK58_27540: 16S ribosomal RNA [K01977]
- AMK58_07985: 23S ribosomal RNA [K01980]
- AMK58_13050: 23S ribosomal RNA [K01980]
- AMK58_18690: 23S ribosomal RNA [K01980]
- AMK58_20600: 23S ribosomal RNA [K01980]
- AMK58_21495: 23S ribosomal RNA [K01980]
- AMK58_22250: 23S ribosomal RNA [K01980]
- AMK58_23380: 23S ribosomal RNA [K01980]
- AMK58_25175: 23S ribosomal RNA [K01980]
- AMK58_26740: 23S ribosomal RNA [K01980]
- AMK58_27525: 23S ribosomal RNA [K01980]
- AMK58_07980: 5S ribosomal RNA [K01985]
- AMK58_13045: 5S ribosomal RNA [K01985]
- AMK58_18685: 5S ribosomal RNA [K01985]
- AMK58_21500: 5S ribosomal RNA [K01985]
- AMK58_22255: 5S ribosomal RNA [K01985]
- AMK58_23375: 5S ribosomal RNA [K01985]
- AMK58_25170: 5S ribosomal RNA [K01985]
- AMK58_26745: 5S ribosomal RNA [K01985]
- AMK58_27520: 5S ribosomal RNA [K01985]
- AMK58_12615: 30S ribosomal protein S1 [K02945]
- AMK58_06255: 30S ribosomal protein S2 [K02967]
- AMK58_10355: 30S ribosomal protein S3 [K02982]
- AMK58_11480: 30S ribosomal protein S4 [K02986]
- AMK58_10300: 30S ribosomal protein S5 [K02988]
- AMK58_07380: 30S ribosomal protein S6 [K02990]
- AMK58_10405: 30S ribosomal protein S7 [K02992]
- AMK58_10315: 30S ribosomal protein S8 [K02994]
- AMK58_06720: 30S ribosomal protein S9 [K02996]
- rpsJ (AMK58_10390): 30S ribosomal protein S10 [K02946]
- AMK58_05800: 30S ribosomal protein S11 [K02948]
- AMK58_10410: 30S ribosomal protein S12 [K02950]
- AMK58_05795: 30S ribosomal protein S13 [K02952]
- AMK58_10320: 30S ribosomal protein S14 [K02954]
- AMK58_00775: 30S ribosomal protein S15 [K02956]
- AMK58_12230: 30S ribosomal protein S16 [K02959]
- AMK58_10340: 30S ribosomal protein S17 [K02961]
- AMK58_07375: 30S ribosomal protein S18 [K02963]
- AMK58_10365: 30S ribosomal protein S19 [K02965]
- AMK58_00905: 30S ribosomal protein S20 [K02968]
- AMK58_05400: 30S ribosomal protein S21 [K02970]
- AMK58_10440: 50S ribosomal protein L1 [K02863]
- rplB (AMK58_10370): 50S ribosomal protein L2 [K02886]
- AMK58_10385: 50S ribosomal protein L3 [K02906]
- AMK58_10380: 50S ribosomal protein L4 [K02926]
- AMK58_10325: 50S ribosomal protein L5 [K02931]
- AMK58_10310: 50S ribosomal protein L6 [K02933]
- AMK58_07365: 50S ribosomal protein L9 [K02939]
- AMK58_10435: 50S ribosomal protein L10 [K02864]
- AMK58_10445: 50S ribosomal protein L11 [K02867]
- AMK58_10430: 50S ribosomal protein L7 [K02935]
- AMK58_06715: 50S ribosomal protein L13 [K02871]
- AMK58_10335: 50S ribosomal protein L14 [K02874]
- AMK58_10290: 50S ribosomal protein L15 [K02876]
- AMK58_10350: 50S ribosomal protein L16 [K02878]
- AMK58_05810: 50S ribosomal protein L17 [K02879]
- AMK58_10305: 50S ribosomal protein L18 [K02881]
- AMK58_12215: 50S ribosomal protein L19 [K02884]
- rplT (AMK58_01260): 50S ribosomal protein L20 [K02887]
- AMK58_11645: 50S ribosomal protein L21 [K02888]
- AMK58_10360: 50S ribosomal protein L22 [K02890]
- AMK58_10375: 50S ribosomal protein L23 [K02892]
- AMK58_10330: 50S ribosomal protein L24 [K02895]
- AMK58_27350: 50S ribosomal protein L25 [K02897]
- AMK58_11650: 50S ribosomal protein L27 [K02899]
- AMK58_20935: 50S ribosomal protein L28 [K02902]
- AMK58_10345: 50S ribosomal protein L29 [K02904]
- AMK58_10295: 50S ribosomal protein L30 [K02907]
- AMK58_10230: 50S ribosomal protein L31 [K02909]
- AMK58_08255: 50S ribosomal protein L32 [K02911]
- AMK58_16055: 50S ribosomal protein L33 [K02913]
- rpmH (AMK58_12415): 50S ribosomal protein L34 [K02914]
- AMK58_01255: 50S ribosomal protein L35 [K02916]
- rpmJ (AMK58_04800): 50S ribosomal protein L36 [K02919]

This pathway is Ribosome - Azospirillum brasilense Sp 7.
KEGG pathway abf03010
Class: Genetic Information Processing > Translation
